One subsystem of Phenylobacterium-zucineum (paromita98/RECONSTRUCTION-OF-GENOME-SCALE-METABOLIC-MODEL), a genome-scale metabolic model of Phenylobacterium zucineum: 4 reactions and 2 genes.

- NH3 + Chorismate => Pyruvate + H+ + H2O + Anthranilate in the cytosol. chorismate pyruvate-lyase (amino-accepting; anthranilate-forming) (EC 4.1.3.27), encoded by NC_011144_1_1965774_1967207 and NC_011144_1_1968501_1969076. KEGG R00985; MetaNetX MNXR95844.
- ATP + CoA + Anthranilate => AMP + PPi + Anthranilyl-CoA in the cytosol. Anthranilate:CoA ligase (AMP-forming) (EC 6.2.1.32), no gene assigned. KEGG R00982; MetaNetX MNXR106771.
- L-Glutamine + Chorismate => Pyruvate + H+ + L-Glutamate + Anthranilate in the cytosol. Chorismate pyruvate-lyase (amino-accepting) (EC 4.1.3.27), encoded by NC_011144_1_1965774_1967207 and NC_011144_1_1968501_1969076. KEGG R00986; MetaNetX MNXR95843.
- ATP + CoA + N-Methylanthranilate => AMP + PPi + N-Methylanthraniloyl-CoA in the cytosol. N-Methylanthranilate:CoA ligase (AMP-forming) (EC 6.2.1.32), no gene assigned. KEGG R07416; MetaNetX MNXR111059.

Subsystem: 4-hydroxy-2(1H)-quinolone biosynthesis